D-Arginine and D-ornithine metabolism in an organism or community that the file does not name
Subsystem of P1_F7 (Mvgnu/glyclact), a genome-scale metabolic model of an organism or community that the file does not name. It holds 5 reactions and 2 genes.
The model file names no subsystems; reactions are grouped by the subsystem or pathway that their identifiers have in BiGG, VMH, KEGG or MetaCyc, so a group may be only a fragment of its pathway.

- Ornithine -> D-Ornithine in the cytosol. ORNR, encoded by GPOEDKCD_02581.
- D-Ornithine -> (2R,4S)-2,4-diaminopentanoate + H+ in the cytosol. O45AM, no gene assigned.
- (2R,4S)-2,4-diaminopentanoate + H2O + NADP+ -> 2-amino-4-oxopentanoate + NADPH + Ammonium in the cytosol. DOP1, encoded by GPOEDKCD_01695.
- 2-amino-4-oxopentanoate + CoA -> Acetyl-CoA + D-Alanine in the cytosol. A24T, no gene assigned.
- (2R,4S)-2,4-diaminopentanoate + H2O + NAD+ -> 2-amino-4-oxopentanoate + NADH + Ammonium in the cytosol. DOP2, encoded by GPOEDKCD_01695.